A KEGG organism pathway
Organism: Kitasatospora sp. CMC57 (Prokaryotes > Bacteria > Actinomycetota > Kitasatospora)
Projected from a reference pathway through KEGG orthologs, so not all of it need apply to this organism.
Only part of this genome's gene assignments is listed here.

[Genes]
ligA_1 (KCMC57_up16930): DNA ligase (NAD+) [K01972; EC 6.5.1.2]
ligA_2 (KCMC57_up23130): DNA ligase (NAD+) [K01972; EC 6.5.1.2]
dnaE (KCMC57_up49350): DNA polymerase III subunit alpha [K02337; EC 2.7.7.7]
dnaN (KCMC57_up31690): DNA polymerase III subunit beta [K02338; EC 2.7.7.7]
KCMC57_up35550: DNA polymerase III subunit delta' [K02341; EC 2.7.7.7]
xseA (KCMC57_up26220): exodeoxyribonuclease VII large subunit [K03601; EC 3.1.11.6]

The pathway described above: Mismatch repair - Kitasatospora sp. CMC57
KEGG pathway kic03430
Class: Genetic Information Processing > Replication and repair
